Inositol phosphate metabolism - Amycolatopsis sp. DSM 110486
KEGG pathway amyd00562
Organism: Amycolatopsis sp. DSM 110486 (Prokaryotes > Bacteria > Actinomycetota > Amycolatopsis)
Derived from the reference map by orthology, which does not show that the pathway is active here.
Only part of this genome's gene assignments is listed here.
Class: Metabolism > Carbohydrate metabolism

[Reactions]
1-Phosphatidyl-D-myo-inositol => Inositol 1-phosphate. 1-Phosphatidyl-D-myo-inositol + H2O <=> Inositol 1-phosphate + 1,2-Diacyl-sn-glycerol (R03332, EC 3.1.4.3). Catalysed by phospholipase C: K1T34_07900, K1T34_15645, K1T34_18080, K1T34_25620.
myo-Inositol <=> 2,4,6/3,5-Pentahydroxycyclohexanone. myo-Inositol + NAD+ <=> 2,4,6/3,5-Pentahydroxycyclohexanone + NADH + H+ (R01183, EC 1.1.1.18). Catalysed by myo-inositol 2-dehydrogenase / D-chiro-inositol 1-dehydrogenase: K1T34_27885.
2-Deoxy-5-keto-D-gluconic acid => 2-Deoxy-5-keto-D-gluconic acid 6-phosphate. 2-Deoxy-5-keto-D-gluconic acid + ATP <=> 2-Deoxy-5-keto-D-gluconic acid 6-phosphate + ADP (R05661, EC 2.7.1.92). Catalysed by 5-dehydro-2-deoxygluconokinase: iolC (K1T34_27855).
3-Oxopropanoate => Acetyl-CoA. 3-Oxopropanoate + CoA + NAD+ <=> Acetyl-CoA + CO2 + NADH + H+ (R00705, EC 1.2.1.18, 1.2.1.27). Catalysed by malonate-semialdehyde dehydrogenase (acetylating) / methylmalonate-semialdehyde dehydrogenase: K1T34_03190, K1T34_37815.
3-Oxopropanoate => Acetyl-CoA. 3-Oxopropanoate + CoA + NADP+ <=> Acetyl-CoA + CO2 + NADPH + H+ (R00706, EC 1.2.1.18). Catalysed by malonate-semialdehyde dehydrogenase (acetylating) / methylmalonate-semialdehyde dehydrogenase: K1T34_03190, K1T34_37815.
Glycerone phosphate => D-Glyceraldehyde 3-phosphate. D-Glyceraldehyde 3-phosphate <=> Glycerone phosphate (R01015, EC 5.3.1.1). Catalysed by triosephosphate isomerase (TIM): tpiA (K1T34_33205).
1D-chiro-Inositol <=> 1-Keto-D-chiro-inositol. 1D-chiro-Inositol + NAD+ <=> 1-Keto-D-chiro-inositol + NADH + H+ (R09951, EC 1.1.1.369). Catalysed by myo-inositol 2-dehydrogenase / D-chiro-inositol 1-dehydrogenase: K1T34_27885.
